# De Novo Triacylglycerol Biosynthesis TG(18:2(9Z,12Z)/18:4(6Z,9Z,12Z,15Z)/22:6(4Z,7Z,10Z,13Z,16Z,19Z)) (SMP0066701, PW067711)

Organism: Mus musculus
Category: Metabolic

## Description
A triglyceride (TG, triacylglycerol, TAG, or triacylglyceride) is an ester derived from glycerol and three fatty acids. Triglycerides are the main constituents of body fat in humans and other animals, as well as vegetable fat. They are also present in the blood to enable the bidirectional transference of adipose fat and blood glucose from the liver, and are a major component of human skin oils (Wikipedia). De novo biosynthesis of triglycerides is also known as the phosphatidic acid pathway, and it is mainly associated with the liver and adipose tissue. All membrane-localized enzymes are coloured dark green in the image. First, dihydroxyacetone phosphate (or glycerone phosphate) from glycolysis is used by the cytosolic enzyme glycerol-3-phosphate dehydrogenase [NAD(+)] to synthesize sn-glycerol 3-phosphate. Second, the mitochondrial outer membrane enzyme glycerol-3-phosphate acyltransferase esterifies an acyl-group to the sn-1 position of sn-glycerol 3-phosphate to form 1-acyl-sn-glycerol 3-phosphate (lysophosphatidic acid or LPA). The next three steps are localized to the endoplasmic reticulum membrane. The enzyme 1-acyl-sn-glycerol-3-phosphate acyltransferase converts LPA into phosphatidic acid (1,2-diacyl-sn-glycerol 3-phosphate) by esterifying an acyl-group to the sn-2 position of the glycerol backbone. Next, magnesium-dependent phosphatidate phosphatase catalyzes the conversion of phosphatidic acid into diacylglycerol. Last, the enzyme diacylglycerol O-acyltransferase synthesizes triacylglycerol from diacylglycerol and a fatty acyl-CoA.

## Proteins
Diacylglycerol O-acyltransferase 1 (Dgat1, Q9Z2A7); Glycerol-3-phosphate acyltransferase 1, mitochondrial (Gpam, Q61586); Phosphatidate phosphatase LPIN1 (Lpin1, Q91ZP3); 1-acyl-sn-glycerol-3-phosphate acyltransferase beta (Agpat2, Q8K3K7); Glycerol-3-phosphate dehydrogenase [NAD(+)], cytoplasmic (Gpd1, P13707)

## Metabolites
Coenzyme A; DG(18:2(9Z,12Z)/18:4(6Z,9Z,12Z,15Z)/0:0); Dihydroxyacetone phosphate; Docosahexaenoyl-CoA; Glycerol 3-phosphate; Hydrogen Ion; LPA(18:2(9Z,12Z)/0:0); Linoleoyl-CoA; NAD; NADH; PA(18:2(9Z,12Z)/18:4(6Z,9Z,12Z,15Z)); Phosphate; Stearidonoyl-CoA; TG(18:2(9Z,12Z)/18:4(6Z,9Z,12Z,15Z)/22:6(4Z,7Z,10Z,13Z,16Z,19Z)); Water

## Reactions
1. NADH + Dihydroxyacetone phosphate + Hydrogen Ion => NAD + Glycerol 3-phosphate; catalysed by Glycerol-3-phosphate dehydrogenase [NAD(+)], cytoplasmic (Gpd1)
2. Linoleoyl-CoA + Glycerol 3-phosphate => Coenzyme A + LPA(18:2(9Z,12Z)/0:0); catalysed by Glycerol-3-phosphate acyltransferase 1, mitochondrial (Gpam)
3. Transport: LPA(18:2(9Z,12Z)/0:0) [Mitochondrial Outer Membrane] => LPA(18:2(9Z,12Z)/0:0) [Endoplasmic Reticulum Membrane]
4. LPA(18:2(9Z,12Z)/0:0) + Stearidonoyl-CoA => Coenzyme A + PA(18:2(9Z,12Z)/18:4(6Z,9Z,12Z,15Z)); catalysed by 1-acyl-sn-glycerol-3-phosphate acyltransferase beta (Agpat2)
5. Water + PA(18:2(9Z,12Z)/18:4(6Z,9Z,12Z,15Z)) => DG(18:2(9Z,12Z)/18:4(6Z,9Z,12Z,15Z)/0:0) + Phosphate; catalysed by Phosphatidate phosphatase LPIN1 (Lpin1)
6. DG(18:2(9Z,12Z)/18:4(6Z,9Z,12Z,15Z)/0:0) + Docosahexaenoyl-CoA => Coenzyme A + TG(18:2(9Z,12Z)/18:4(6Z,9Z,12Z,15Z)/22:6(4Z,7Z,10Z,13Z,16Z,19Z)); catalysed by Diacylglycerol O-acyltransferase 1 (Dgat1)

## Linked pathways
Glycolysis via Dihydroxyacetone phosphate